One subsystem of Automatically generated model for Zebrafish-Skin-wt - Zebrafish-Skin-wt (SimonLammmm/ad-pd-retinoid), a genome-scale metabolic model of an organism or community that the file does not name: 7 reactions.
The model file names no subsystems; reactions are grouped by the subsystem or pathway that their identifiers have in BiGG, VMH, KEGG or MetaCyc, so a group may be only a fragment of its pathway.

- FAD [mitochondrial matrix] + Palmitoyl-CoA (n-C16:0CoA) [membrane] → FADH2 [mitochondrial matrix] + Trans-Hexadec-2-enoyl-CoA [mitochondrial matrix]. Palmitoyl-CoA:oxygen 2-oxidoreductase [mitochondria] (EC 1.3.99.13, 1.3.99.3), no gene assigned. KEGG R01279.
- FAD [mitochondrial matrix] + Palmitoyl-CoA (n-C16:0CoA) [membrane] → FADH2 [mitochondrial matrix] + Trans-Hexadec-2-enoyl-CoA [mitochondrial matrix]. Palmitoyl-CoA:oxygen 2-oxidoreductase [mitochondrial inner membrane] (EC 1.3.99.3), no gene assigned. KEGG R01279.
- FAD + Octanoyl-CoA (n-C8:0CoA) → FADH2 + Trans-Oct-2-enoyl-CoA in the mitochondrial matrix. Octanoyl-CoA:oxygen 2-oxidoreductase [mitochondria] (EC 1.3.99.13, 1.3.99.3), no gene assigned. KEGG R03777.
- FAD + Dodecanoyl-CoA (n-C12:0CoA) → FADH2 + Trans-Dodec-2-enoyl-CoA in the mitochondrial matrix. Lauroyl-CoA:(acceptor) 2,3-oxidoreductase [mitochondria] (EC 1.3.99.13, 1.3.99.3), no gene assigned. KEGG R03857.
- FAD [mitochondrial matrix] + Tetradecanoyl-CoA (n-C14:0CoA) [membrane] → FADH2 [mitochondrial matrix] + Trans-Tetradec-2-enoyl-CoA [membrane]. Tetradecanoyl-CoA:(acceptor) 2,3-oxidoreductase [mitochondria] (EC 1.3.99.13, 1.3.99.3), no gene assigned. KEGG R03990.
- FAD + Hexanoyl-CoA (n-C6:0CoA) → FADH2 + Trans-Hex-2-enoyl-CoA in the mitochondrial matrix. Hexanoyl-CoA:(acceptor) 2,3-oxidoreductase [mitochondria] (EC 1.3.99.13, 1.3.99.3, 1.3.8.1), no gene assigned. KEGG R04751.
- FAD + Decanoyl-CoA (n-C10:0CoA) → FADH2 + Trans-Dec-2-enoyl-CoA in the mitochondrial matrix. Decanoyl-CoA:(acceptor) 2,3-oxidoreductase [mitochondria] (EC 1.3.99.13, 1.3.99.3), no gene assigned. KEGG R04754.

Subsystem: Fatty Acid Degradation